Organism: Mus musculus
Category: Metabolic

Description
A triglyceride (TG, triacylglycerol, TAG, or triacylglyceride) is an ester derived from glycerol and three fatty acids. Triglycerides are the main constituents of body fat in humans and other animals, as well as vegetable fat. They are also present in the blood to enable the bidirectional transference of adipose fat and blood glucose from the liver, and are a major component of human skin oils (Wikipedia). De novo biosynthesis of triglycerides is also known as the phosphatidic acid pathway, and it is mainly associated with the liver and adipose tissue. All membrane-localized enzymes are coloured dark green in the image. First, dihydroxyacetone phosphate (or glycerone phosphate) from glycolysis is used by the cytosolic enzyme glycerol-3-phosphate dehydrogenase [NAD(+)] to synthesize sn-glycerol 3-phosphate. Second, the mitochondrial outer membrane enzyme glycerol-3-phosphate acyltransferase esterifies an acyl-group to the sn-1 position of sn-glycerol 3-phosphate to form 1-acyl-sn-glycerol 3-phosphate (lysophosphatidic acid or LPA). The next three steps are localized to the endoplasmic reticulum membrane. The enzyme 1-acyl-sn-glycerol-3-phosphate acyltransferase converts LPA into phosphatidic acid (1,2-diacyl-sn-glycerol 3-phosphate) by esterifying an acyl-group to the sn-2 position of the glycerol backbone. Next, magnesium-dependent phosphatidate phosphatase catalyzes the conversion of phosphatidic acid into diacylglycerol. Last, the enzyme diacylglycerol O-acyltransferase synthesizes triacylglycerol from diacylglycerol and a fatty acyl-CoA.

Proteins
Diacylglycerol O-acyltransferase 1 (Dgat1, Q9Z2A7); Glycerol-3-phosphate acyltransferase 1, mitochondrial (Gpam, Q61586); Phosphatidate phosphatase LPIN1 (Lpin1, Q91ZP3); 1-acyl-sn-glycerol-3-phosphate acyltransferase beta (Agpat2, Q8K3K7); Glycerol-3-phosphate dehydrogenase [NAD(+)], cytoplasmic (Gpd1, P13707)

Metabolites
Coenzyme A; DG(14:1(9Z)/20:4(8Z,11Z,14Z,17Z)/0:0); Dihydroxyacetone phosphate; Eicosatetraenoyl-CoA; Glycerol 3-phosphate; Hydrogen Ion; LPA(14:1(9Z)/0:0); Myristoleoyl-CoA; NAD; NADH; PA(14:1(9Z)/20:4(8Z,11Z,14Z,17Z)); Phosphate; TG(14:1(9Z)/20:4(8Z,11Z,14Z,17Z)/24:0); Tetracosanoyl-CoA; Water

Reactions
1. NADH + Dihydroxyacetone phosphate + Hydrogen Ion => NAD + Glycerol 3-phosphate; catalyst: Glycerol-3-phosphate dehydrogenase [NAD(+)], cytoplasmic (Gpd1)
2. Myristoleoyl-CoA + Glycerol 3-phosphate => Coenzyme A + LPA(14:1(9Z)/0:0); catalyst: Glycerol-3-phosphate acyltransferase 1, mitochondrial (Gpam)
3. Transport: LPA(14:1(9Z)/0:0) [Mitochondrial Outer Membrane] => LPA(14:1(9Z)/0:0) [Endoplasmic Reticulum Membrane]
4. LPA(14:1(9Z)/0:0) + Eicosatetraenoyl-CoA => Coenzyme A + PA(14:1(9Z)/20:4(8Z,11Z,14Z,17Z)); catalyst: 1-acyl-sn-glycerol-3-phosphate acyltransferase beta (Agpat2)
5. Water + PA(14:1(9Z)/20:4(8Z,11Z,14Z,17Z)) => DG(14:1(9Z)/20:4(8Z,11Z,14Z,17Z)/0:0) + Phosphate; catalyst: Phosphatidate phosphatase LPIN1 (Lpin1)
6. Tetracosanoyl-CoA + DG(14:1(9Z)/20:4(8Z,11Z,14Z,17Z)/0:0) => TG(14:1(9Z)/20:4(8Z,11Z,14Z,17Z)/24:0) + Coenzyme A; catalyst: Diacylglycerol O-acyltransferase 1 (Dgat1)

Linked pathways
Glycolysis via Dihydroxyacetone phosphate

Pathway: De Novo Triacylglycerol Biosynthesis TG(14:1(9Z)/20:4(8Z,11Z,14Z,17Z)/24:0) (SMP0064687, PW065697)